KBase model GCF_000763575.1: Inorganic Ion Transport and Metabolism
Organism: Thermoanaerobacter kivui
8 reactions and 12 genes.
The model file names no subsystems; reactions are grouped by the subsystem or pathway that their identifiers have in BiGG, VMH, KEGG or MetaCyc, so a group may be only a fragment of its pathway.

reaction | equation | compartment | EC | gene rule | PMID
rxn05516_c0: Cadmium-translocating P-type ATPase | H2O [cytosol] + ATP [cytosol] + Cd2+ [cytosol] → ADP [cytosol] + Phosphate [cytosol] + H+ [cytosol] + Cd2+ [extracellular space] | several | 3.6.3.3, 3.6.3.46, 3.A.3.-.- | TKV_RS08385 | -
rxn05555_c0: iron (II) transport via ABC system | H2O [cytosol] + ATP [cytosol] + Fe2+ [extracellular space] → ADP [cytosol] + Phosphate [cytosol] + H+ [cytosol] + Fe2+ [cytosol] | several | - | TKV_RS00965 | -
rxn05145_c0: phosphate-transporting ATPase | H2O [cytosol] + ATP [cytosol] + Phosphate [extracellular space] ⇌ ADP [cytosol] + 2 Phosphate [cytosol] + H+ [cytosol] | several | 3.6.3.27, 3.A.1.7.-, 7.3.2.1 | TKV_RS07425 and TKV_RS07430 and TKV_RS07420 and TKV_RS07440 | -
rxn05150_c0: zinc transport via ABC system | H2O [cytosol] + ATP [cytosol] + Zn2+ [extracellular space] → ADP [cytosol] + Phosphate [cytosol] + Zn2+ [cytosol] + H+ [cytosol] | several | 3.A.1.15.-, 7.2.2.s | TKV_RS01425 and TKV_RS01430 and TKV_RS01435 | -
rxn10168_c0: K(+)-importing ATPase | H2O [cytosol] + ATP [cytosol] + K+ [extracellular space] → ADP [cytosol] + Phosphate [cytosol] + H+ [cytosol] + K+ [cytosol] | several | 3.6.3.10, 3.6.3.12, 7.2.2.d | TKV_RS08905 or TKV_RS08910 or TKV_RS08900 | -
rxn05195_c0: ATP phosphohydrolase (ferric-ion-transporting) | H2O [cytosol] + ATP [cytosol] + fe3 [extracellular space] → ADP [cytosol] + Phosphate [cytosol] + H+ [cytosol] + fe3 [cytosol] | several | 3.6.3.30, 7.2.2.e | - | -
rxn10343_c0: Mercury (Hg+2) ABC transporter | H2O [cytosol] + ATP [cytosol] + Hg2+ [cytosol] → ADP [cytosol] + Phosphate [cytosol] + H+ [cytosol] + Hg2+ [extracellular space] | several | - | TKV_RS08385 | -
rxn08688_c0: Hydrogen sulfide oxidation | Sulfate + H+ → 2 O2 + H2S | cytosol | - | - | -